iTcru (maureencarey/paradigm): Exchange and demand reactions
Organism: an organism or community that the file does not name
90 reactions.

Boundary reactions, extracellular, both ways: L-Cysteine; Dodecanoate (n-C12:0); Iron (Fe3+); Tetradecanoate (n-C14:0); Acetate; H+; Cold adapted KDO(2)-lipid (A); Reduced glutathione; Magnesium; Octadecenoate (n-C18:1); KDO(2)-lipid IV(A); Hexadecanoate (n-C16:0); Hexadecenoate (n-C16:1); Octadecanoate (n-C18:0); Calcium; Fe2+; Taurocholic acid; Nickel; Decanoate (n-C10:0); Hexanoate (n-C6:0); Core oligosaccharide lipid A; KDO(2)-lipid (A); Octanoate (n-C8:0); Tetradecenoate (n-C14:1); 1,2-dihexadec-9-enoyl-sn-glycerol 3-phosphate; Phosphatidylserine (dioctadecanoyl, n-C18:0); Phosphatidylglycerophosphate (didodecanoyl, n-C12:0); Phosphatidylglycerol (didodecanoyl, n-C12:0); Phosphatidylglycerophosphate (ditetradec-7-enoyl, n-C14:1); Phosphatidylglycerol (ditetradecanoyl, n-C14:0); Phosphatidylglycerol (dioctadec-11-enoyl, n-C18:1); Phosphatidylethanolamine (ditetradec-7-enoyl, n-C14:1); Heptosyl-glucosyl-heptosyl-heptosyl-kdo2-lipidA; Phosphatidylethanolamine (dihexadec-9enoyl, n-C16:1); Phosphatidylglycerol (dihexadec-9-enoyl, n-C16:1); Phosphatidylglycerophosphate (dihexadec-9-enoyl, n-C16:1); Heptosyl-glucosyl-heptosyl-heptosyl-kdo2-lipidA (glucosediamine); Phosphatidylglycerophosphate (dioctadecanoyl, n-C18:0); 1,2-didodecanoyl-sn-glycerol 3-phosphate; Phosphatidylglycerophosphate (dihexadecanoyl, n-C16:0); 1,2-dioctadecanoyl-sn-glycerol 3-phosphate; Phosphatidylglycerophosphate (dioctadec-11-enoyl, n-C18:1); 1,2-dioctadec-11-enoyl-sn-glycerol 3-phosphate; Phosphatidylserine (dioctadec-11-enoyl, n-C18:1); Phosphatidylethanolamine (didodecanoyl, n-C12:0); 1,2-ditetradec-7-enoyl-sn-glycerol 3-phosphate; Phosphatidylethanolamine (dioctadecanoyl, n-C18:0); Phosphatidylserine (didodecanoyl, n-C12:0); Phosphatidylethanolamine (dioctadec-11-enoyl, n-C18:1); Phosphatidylserine (dihexadecanoyl, n-C16:0); 1,2-ditetradecanoyl-sn-glycerol 3-phosphate; 1,2-dihexadecanoyl-sn-glycerol 3-phosphate; Phosphatidylglycerol (ditetradec-7-enoyl, n-C14:1); Phosphatidylglycerol (dioctadecanoyl, n-C18:0); Phosphatidylserine (ditetradec-7-enoyl, n-C14:1); Phosphatidylserine (dihexadec-9-enoyl, n-C16:1); Phosphatidylglycerophosphate (ditetradecanoyl, n-C14:0); Phosphatidylethanolamine (ditetradecanoyl, n-C14:0); Phosphatidylethanolamine (dihexadecanoyl, n-C16:0); Phosphatidylserine (ditetradecanoyl, n-C14:0); Phosphatidylglycerol (dihexadecanoyl, n-C16:0); protein; Lanosterol; Leucyl-Asparaginyl-Aspartate; Isolecyl-Prolyl-Lysine; Lanosterol ester yeast specific; Threonyl-Threonyl-Arginine; Lysyl-Arginyl-Leucine; Aspartyl-Valyl-Asparagine; ADPribose; Methionyl-Methionyl-Isoleucine; Alanyl-Asparaginyl-Leucine; Tryptophanyl-Threonyl-Isoleucine; Arginyl-Seryl-Serine; Lysyl-Lysyl-Lysine; Isoleucyl-Asparaginyl-Histidine; ATP; Seryl-Phenylalanyl-Lysine; Asparaginyl-Tyrosyl-Threonine; Alanyl-Lysine-Threonine; Valyl-Leucyl-Phenylalanine; Lysyl-Phenylalanyl-Isoleucine; Trimetaphosphate P3O9; Glutaminyl-Asparaginyl-Glutamine; Chsterol c; Phosphate; AMP; H2O; Hexacosanoate n C260; Sodium.